Metabolic pathways - Flavobacterium crocinum (part 4 of 7)
KEGG pathway fcr01100
Organism: Flavobacterium crocinum (Prokaryotes > Bacteria > Bacteroidota > Flavobacterium)
Derived from the reference map by orthology, which does not show that the pathway is active here.

Thiamine biosynthesis, prokaryotes, AIR (+ DXP/tyrosine) => TMP/TPP (module M00127, partly present):
9. Thiamin monophosphate <=> Thiamin diphosphate. ATP + Thiamin monophosphate <=> ADP + Thiamin diphosphate (R00617, EC 2.7.4.16). Catalysed by thiamine-monophosphate kinase: thiL (HYN56_03935).

De novo pyrimidine biosynthesis, glutamine (+ PRPP) => UMP (module M00051, partly present):
1. L-Glutamine <=> Carbamoyl phosphate. 2 ATP + L-Glutamine + HCO3- + H2O <=> 2 ADP + Orthophosphate + L-Glutamate + Carbamoyl phosphate (R00575, EC 6.3.5.5). Catalysed by carbamoyl-phosphate synthase large subunit: HYN56_00525; carbamoyl-phosphate synthase small subunit: HYN56_01915.
2. Carbamoyl phosphate <=> N-Carbamoyl-L-aspartate. Carbamoyl phosphate + L-Aspartate <=> Orthophosphate + N-Carbamoyl-L-aspartate (R01397, EC 2.1.3.2). Catalysed by aspartate carbamoyltransferase catalytic subunit: HYN56_21890.
3. N-Carbamoyl-L-aspartate <=> (S)-Dihydroorotate. (S)-Dihydroorotate + H2O <=> N-Carbamoyl-L-aspartate (R01993, EC 3.5.2.3). Catalysed by dihydroorotase: HYN56_02855, HYN56_13325.
4. (S)-Dihydroorotate <=> Orotate. (S)-Dihydroorotate + Quinone <=> Orotate + Hydroquinone (R01868, EC 1.3.5.2). Catalysed by dihydroorotate dehydrogenase: HYN56_12220.
5. Orotate + 5-Phospho-alpha-D-ribose 1-diphosphate <=> Orotidine 5'-phosphate. Orotidine 5'-phosphate + Diphosphate <=> Orotate + 5-Phospho-alpha-D-ribose 1-diphosphate (R01870, EC 2.4.2.10). Catalysed by orotate phosphoribosyltransferase: HYN56_14235.
6. Orotidine 5'-phosphate <=> UMP. Orotidine 5'-phosphate <=> UMP + CO2 (R00965, EC 4.1.1.23). Catalysed by orotidine-5'-phosphate decarboxylase: pyrF (HYN56_12735).

Pimeloyl-ACP biosynthesis, BioC-BioH pathway, malonyl-ACP => pimeloyl-ACP (module M00572, partly present):
1. Malonyl-[acyl-carrier protein] <=> Malonyl-[acp] methyl ester. Reaction R09543. No gene is listed for this step.
2. Malonyl-[acp] methyl ester <=> 3-Ketoglutaryl-[acp] methyl ester. Malonyl-[acp] methyl ester + Malonyl-[acyl-carrier protein] <=> 3-Ketoglutaryl-[acp] methyl ester + CO2 + Acyl-carrier protein (R10115, EC 2.3.1.179, 2.3.1.41). Catalysed by 3-oxoacyl-[acyl-carrier-protein] synthase I: HYN56_05555, HYN56_05575, HYN56_05640; 3-oxoacyl-[acyl-carrier-protein] synthase II: fabF.
3. 3-Ketoglutaryl-[acp] methyl ester <=> 3-Hydroxyglutaryl-[acp] methyl ester. 3-Ketoglutaryl-[acp] methyl ester + NADPH + H+ <=> 3-Hydroxyglutaryl-[acp] methyl ester + NADP+ (R10116, EC 1.1.1.100). Catalysed by 3-oxoacyl-[acyl-carrier protein] reductase: HYN56_05645, HYN56_17250, fabG.
4. 3-Hydroxyglutaryl-[acp] methyl ester <=> Enoylglutaryl-[acp] methyl ester. 3-Hydroxyglutaryl-[acp] methyl ester <=> Enoylglutaryl-[acp] methyl ester + H2O (R10117, EC 4.2.1.59). Catalysed by 3-hydroxyacyl-[acyl-carrier-protein] dehydratase: HYN56_05515, HYN56_15530.
5. Enoylglutaryl-[acp] methyl ester <=> Glutaryl-[acp] methyl ester. Reaction R10118. No gene is listed for this step.
6. Glutaryl-[acp] methyl ester <=> 3-Ketopimeloyl-[acp] methyl ester. Glutaryl-[acp] methyl ester + Malonyl-[acyl-carrier protein] <=> 3-Ketopimeloyl-[acp] methyl ester + CO2 + Acyl-carrier protein (R10119, EC 2.3.1.179, 2.3.1.41). Catalysed by 3-oxoacyl-[acyl-carrier-protein] synthase I: HYN56_05555, HYN56_05575, HYN56_05640; 3-oxoacyl-[acyl-carrier-protein] synthase II: fabF.
7. 3-Ketopimeloyl-[acp] methyl ester <=> 3-Hydroxypimeloyl-[acp] methyl ester. 3-Ketopimeloyl-[acp] methyl ester + NADPH + H+ <=> 3-Hydroxypimeloyl-[acp] methyl ester + NADP+ (R10120, EC 1.1.1.100). Catalysed by 3-oxoacyl-[acyl-carrier protein] reductase: HYN56_05645, HYN56_17250, fabG.
8. 3-Hydroxypimeloyl-[acp] methyl ester <=> Enoylpimeloyl-[acp] methyl ester. 3-Hydroxypimeloyl-[acp] methyl ester <=> Enoylpimeloyl-[acp] methyl ester + H2O (R10121, EC 4.2.1.59). Catalysed by 3-hydroxyacyl-[acyl-carrier-protein] dehydratase: HYN56_05515, HYN56_15530.
9. Enoylpimeloyl-[acp] methyl ester <=> Pimeloyl-[acyl-carrier protein] methyl ester. Reaction R10122. No gene is listed for this step.
10. Pimeloyl-[acyl-carrier protein] methyl ester <=> Pimeloyl-[acyl-carrier protein]. Reaction R09725. No gene is listed for this step.

Arginine biosynthesis, glutamate => acetylcitrulline => arginine (module M00845, partly present):
1. L-Glutamate <=> N-Acetyl-L-glutamate. Reaction R00259. No gene is listed for this step.
2. N-Acetyl-L-glutamate <=> N-Acetyl-L-glutamate 5-phosphate. ATP + N-Acetyl-L-glutamate <=> ADP + N-Acetyl-L-glutamate 5-phosphate (R02649, EC 2.7.2.8). Catalysed by acetylglutamate kinase: argB (HYN56_14905).
3. N-Acetyl-L-glutamate 5-phosphate <=> N-Acetyl-L-glutamate 5-semialdehyde. N-Acetyl-L-glutamate 5-semialdehyde + Orthophosphate + NADP+ <=> N-Acetyl-L-glutamate 5-phosphate + NADPH + H+ (R03443, EC 1.2.1.38). Catalysed by N-acetyl-gamma-glutamyl-phosphate reductase: HYN56_14875.
4. N-Acetyl-L-glutamate 5-semialdehyde <=> N-Acetylornithine. N-Acetylornithine + 2-Oxoglutarate <=> N-Acetyl-L-glutamate 5-semialdehyde + L-Glutamate (R02283, EC 2.6.1.11). Catalysed by acetylornithine/N-succinyldiaminopimelate aminotransferase: HYN56_14170, HYN56_14880.
5. N-Acetylornithine + Carbamoyl phosphate <=> N-Acetyl-L-citrulline. Reaction R07245. No gene is listed for this step.
6. N-Acetyl-L-citrulline <=> L-Citrulline. N-Acetyl-L-citrulline + H2O <=> Acetate + L-Citrulline (R09107, EC 3.5.1.16). Catalysed by acetylornithine deacetylase: HYN56_14910.
7. L-Citrulline + L-Aspartate <=> N-(L-Arginino)succinate. ATP + L-Citrulline + L-Aspartate <=> AMP + Diphosphate + N-(L-Arginino)succinate (R01954, EC 6.3.4.5). Catalysed by argininosuccinate synthase: HYN56_14870.
8. N-(L-Arginino)succinate <=> L-Arginine + Fumarate. N-(L-Arginino)succinate <=> Fumarate + L-Arginine (R01086, EC 4.3.2.1). Catalysed by argininosuccinate lyase: argH (HYN56_14915).

PreQ1 biosynthesis, GTP => 7-Aminomethyl-7-deazaguanine (module M00988, partly present):
1. GTP <=> Formamidopyrimidine nucleoside triphosphate. Reaction R00428 (HYN56_12480), as in step 1 of module M00126.
2. Formamidopyrimidine nucleoside triphosphate <=> 2,5-Diaminopyrimidine nucleoside triphosphate. Reaction R05046 (HYN56_12480), as in step 2 of module M00126.
3. 2,5-Diaminopyrimidine nucleoside triphosphate <=> 2,5-Diamino-6-(5'-triphosphoryl-3',4'-trihydroxy-2'-oxopentyl)-amino-4-oxopyrimidine. Reaction R05048 (HYN56_12480), as in step 3 of module M00126.
4. 2,5-Diamino-6-(5'-triphosphoryl-3',4'-trihydroxy-2'-oxopentyl)-amino-4-oxopyrimidine <=> 7,8-Dihydroneopterin 3'-triphosphate. Reaction R04639 (HYN56_12480), as in step 4 of module M00126.
5. 7,8-Dihydroneopterin 3'-triphosphate <=> 6-Carboxy-5,6,7,8-tetrahydropterin. 7,8-Dihydroneopterin 3'-triphosphate + H2O <=> 6-Carboxy-5,6,7,8-tetrahydropterin + Acetaldehyde + Triphosphate (R09959, EC 4.1.2.50). Catalysed by 6-pyruvoyltetrahydropterin/6-carboxytetrahydropterin synthase: HYN56_01390, HYN56_03065.
6. 6-Carboxy-5,6,7,8-tetrahydropterin <=> 7-Carboxy-7-carbaguanine. 6-Carboxy-5,6,7,8-tetrahydropterin <=> 7-Carboxy-7-carbaguanine + Ammonia (R10002, EC 4.3.99.3). Catalysed by 7-carboxy-7-deazaguanine synthase: HYN56_02475.
7. 7-Carboxy-7-carbaguanine <=> 7-Cyano-7-carbaguanine. Reaction R09978. No gene is listed for this step.
8. 7-Cyano-7-carbaguanine <=> 7-Aminomethyl-7-carbaguanine. Reaction R07605. No gene is listed for this step.

Methylcitrate cycle (module M00982, partly present):
1. Oxaloacetate + Propanoyl-CoA <=> 2-Methylcitrate. Reaction R00931. No gene is listed for this step.
2. 2-Methylcitrate <=> 2-Methyl-trans-aconitate. Reaction R11263. No gene is listed for this step.
3. 2-Methyl-trans-aconitate <=> (Z)-But-2-ene-1,2,3-tricarboxylate. Reaction R11264. No gene is listed for this step.
4. (Z)-But-2-ene-1,2,3-tricarboxylate <=> (2S,3R)-3-Hydroxybutane-1,2,3-tricarboxylate. (2S,3R)-3-Hydroxybutane-1,2,3-tricarboxylate <=> (Z)-But-2-ene-1,2,3-tricarboxylate + H2O (R04425, EC 4.2.1.99). Catalysed by aconitate hydratase 2 / 2-methylisocitrate dehydratase: HYN56_10555; aconitate hydratase A / 2-methylisocitrate dehydratase: HYN56_10560, acnA.
5. (2S,3R)-3-Hydroxybutane-1,2,3-tricarboxylate <=> Succinate. (2S,3R)-3-Hydroxybutane-1,2,3-tricarboxylate <=> Pyruvate + Succinate (R00409, EC 4.1.3.30). Catalysed by isocitrate/methylisocitrate lyase: HYN56_09160.
6. Succinate <=> Fumarate. Reaction R02164 (HYN56_03310, HYN56_15400, HYN56_03300, HYN56_15395, HYN56_03315), as in step 8 of module M00009.
7. Fumarate <=> (S)-Malate. Reaction R01082 (HYN56_04405, fumC), as in step 9 of module M00009.
8. (S)-Malate <=> Oxaloacetate. Reaction R00342 (mdh), as in step 10 of module M00009. Alternatively: Reaction R00361 (HYN56_13805), as in step 10 of module M00009.

Shikimate pathway, phosphoenolpyruvate + erythrose-4P => chorismate (module M00022, partly present):
1. Phosphoenolpyruvate + D-Erythrose 4-phosphate <=> 2-Dehydro-3-deoxy-D-arabino-heptonate 7-phosphate. Reaction R01826. No gene is listed for this step.
2. 2-Dehydro-3-deoxy-D-arabino-heptonate 7-phosphate <=> 3-Dehydroquinate. 2-Dehydro-3-deoxy-D-arabino-heptonate 7-phosphate <=> 3-Dehydroquinate + Orthophosphate (R03083, EC 4.2.3.4). Catalysed by 3-dehydroquinate synthase: aroB (HYN56_18040).
3. 3-Dehydroquinate <=> 3-Dehydroshikimate. 3-Dehydroquinate <=> 3-Dehydroshikimate + H2O (R03084, EC 4.2.1.10). Catalysed by 3-dehydroquinate dehydratase II: aroQ (HYN56_00675).
4. 3-Dehydroshikimate <=> Shikimate. Reaction R02413. No gene is listed for this step.
5. Shikimate <=> Shikimate 3-phosphate. ATP + Shikimate <=> ADP + Shikimate 3-phosphate (R02412, EC 2.7.1.71). Catalysed by shikimate kinase: HYN56_00270.
6. Shikimate 3-phosphate <=> 5-O-(1-Carboxyvinyl)-3-phosphoshikimate. Phosphoenolpyruvate + Shikimate 3-phosphate <=> Orthophosphate + 5-O-(1-Carboxyvinyl)-3-phosphoshikimate (R03460, EC 2.5.1.19). Catalysed by 3-phosphoshikimate 1-carboxyvinyltransferase: HYN56_02585.
7. 5-O-(1-Carboxyvinyl)-3-phosphoshikimate <=> Chorismate. 5-O-(1-Carboxyvinyl)-3-phosphoshikimate <=> Chorismate + Orthophosphate (R01714, EC 4.2.3.5). Catalysed by chorismate synthase: HYN56_22050.

C5 isoprenoid biosynthesis, mevalonate pathway (module M00095, partly present):
1. Acetyl-CoA <=> Acetoacetyl-CoA. Reaction R00238 (HYN56_15405, HYN56_22545, HYN56_23325), as in step 28 of module M00087.
2. Acetoacetyl-CoA + Acetyl-CoA <=> (S)-3-Hydroxy-3-methylglutaryl-CoA. (S)-3-Hydroxy-3-methylglutaryl-CoA + CoA <=> Acetyl-CoA + H2O + Acetoacetyl-CoA (R01978, EC 2.3.3.10). Catalysed by hydroxymethylglutaryl-CoA synthase: HYN56_03320.
3. (S)-3-Hydroxy-3-methylglutaryl-CoA <=> (R)-Mevalonate. Reaction R02082. No gene is listed for this step.
4. (R)-Mevalonate <=> (R)-5-Phosphomevalonate. ATP + (R)-Mevalonate <=> ADP + (R)-5-Phosphomevalonate (R02245, EC 2.7.1.36). Catalysed by mevalonate kinase: HYN56_07175.
5. (R)-5-Phosphomevalonate <=> (R)-5-Diphosphomevalonate. Reaction R03245. No gene is listed for this step.
6. (R)-5-Diphosphomevalonate <=> Isopentenyl diphosphate. ATP + (R)-5-Diphosphomevalonate <=> ADP + Orthophosphate + Isopentenyl diphosphate + CO2 (R01121, EC 4.1.1.33). Catalysed by diphosphomevalonate decarboxylase: HYN56_07190.
7. Isopentenyl diphosphate <=> Dimethylallyl diphosphate (R01123, EC 5.3.3.2). Catalysed by isopentenyl-diphosphate Delta-isomerase: HYN56_01395.

Pyrimidine deoxyribonucleotide biosynthesis, UDP => dTTP (module M00938, partly present):
1. UDP <=> dUDP. Reaction R02018 (HYN56_02670, HYN56_20030, HYN56_02675, HYN56_20035), as in step 7 of module M00053.
2. dUDP <=> dUTP. Reaction R02331 (HYN56_24525), as in step 8 of module M00053.
3. dUTP <=> dUMP. dUTP + H2O <=> dUMP + Diphosphate (R02100, EC 3.6.1.23). Catalysed by dUTP diphosphatase: HYN56_05420.
4. dUMP <=> dTMP. dUMP + 5,10-Methylenetetrahydrofolate <=> Dihydrofolate + dTMP (R02101, EC 2.1.1.45). Catalysed by thymidylate synthase: HYN56_07630.
5. dTMP <=> dTDP. Reaction R02094. No gene is listed for this step.
6. dTDP <=> dTTP. ATP + dTDP <=> ADP + dTTP (R02093, EC 2.7.4.6). Catalysed by nucleoside-diphosphate kinase: HYN56_24525.

Adenine ribonucleotide degradation, AMP => Urate (module M00958, partly present):
1. AMP <=> IMP. Reaction R00181. No gene is listed for this step.
2. IMP <=> Inosine. IMP + H2O <=> Inosine + Orthophosphate (R01126, EC 3.1.3.5). Catalysed by 5'-nucleotidase: HYN56_14690; 5'/3'-nucleotidase: HYN56_07415.
3. From the substrate of step 1: AMP <=> Adenosine. AMP + H2O <=> Adenosine + Orthophosphate (R00183, EC 3.1.3.5). Catalysed by 5'-nucleotidase: HYN56_14690; 5'/3'-nucleotidase: HYN56_07415.
4. Adenosine <=> Inosine. Adenosine + H2O <=> Inosine + Ammonia (R01560, EC 3.5.4.4). Catalysed by adenosine deaminase: HYN56_14570.
5. Inosine <=> Hypoxanthine. Reaction R01863. No gene is listed for this step.
6. Hypoxanthine <=> Xanthine. Hypoxanthine + NAD+ + H2O <=> Xanthine + NADH + H+ (R01768, EC 1.17.1.4). Catalysed by xanthine dehydrogenase YagR molybdenum-binding subunit: HYN56_20705; xanthine dehydrogenase YagS FAD-binding subunit: HYN56_20710; xanthine dehydrogenase YagT iron-sulfur-binding subunit: HYN56_20715.
7. Xanthine <=> Urate. Xanthine + NAD+ + H2O <=> Urate + NADH + H+ (R02103, EC 1.17.1.4). Catalysed by xanthine dehydrogenase YagR molybdenum-binding subunit: HYN56_20705; xanthine dehydrogenase YagS FAD-binding subunit: HYN56_20710; xanthine dehydrogenase YagT iron-sulfur-binding subunit: HYN56_20715.

Glucuronate degradation, glucuronate => pyruvate + glyceraldehyde-3P (module M00061, partly present):
1. D-Glucuronate <=> D-Fructuronate (R01482, EC 5.3.1.12). Catalysed by glucuronate isomerase: HYN56_20950.
2. D-Fructuronate <=> D-Mannonate. Reaction R02454. No gene is listed for this step.
3. D-Mannonate <=> 2-Dehydro-3-deoxy-D-gluconate. D-Mannonate <=> 2-Dehydro-3-deoxy-D-gluconate + H2O (R05606, EC 4.2.1.8). Catalysed by mannonate dehydratase: uxuA (HYN56_10795), uxuA (HYN56_20670).
4. 2-Dehydro-3-deoxy-D-gluconate <=> 2-Dehydro-3-deoxy-6-phospho-D-gluconate. Reaction R01541 (HYN56_20945), as in step 4 of module M00631.
5. 2-Dehydro-3-deoxy-6-phospho-D-gluconate <=> Pyruvate + D-Glyceraldehyde 3-phosphate. Reaction R05605 (HYN56_20660, HYN56_20940), as in step 5 of module M00631.

Tyrosine degradation, tyrosine => homogentisate (module M00044, partly present):
1. L-Tyrosine <=> 3-(4-Hydroxyphenyl)pyruvate. L-Tyrosine + 2-Oxoglutarate <=> 3-(4-Hydroxyphenyl)pyruvate + L-Glutamate (R00734, EC 2.6.1.1, 2.6.1.9). Catalysed by aspartate aminotransferase: HYN56_12485; histidinol-phosphate aminotransferase: hisC.
2. 3-(4-Hydroxyphenyl)pyruvate <=> Homogentisate. 3-(4-Hydroxyphenyl)pyruvate + Oxygen <=> Homogentisate + CO2 (R02521, EC 1.13.11.27). Catalysed by 4-hydroxyphenylpyruvate dioxygenase: hppD (HYN56_03625).
3. Homogentisate <=> 4-Maleylacetoacetate. Homogentisate + Oxygen <=> 4-Maleylacetoacetate (R02519, EC 1.13.11.5). Catalysed by homogentisate 1,2-dioxygenase: HYN56_03620.
4. 4-Maleylacetoacetate <=> 4-Fumarylacetoacetate. Reaction R03181. No gene is listed for this step.
5. 4-Fumarylacetoacetate <=> Acetoacetate + Fumarate. Acetoacetate + Fumarate <=> 4-Fumarylacetoacetate + H2O (R01364, EC 3.7.1.2). Catalysed by fumarylacetoacetase: fahA (HYN56_14995).

Assimilatory sulfate reduction, sulfate => H2S (module M00176, partly present):
1. Sulfate <=> Adenylyl sulfate. ATP + Sulfate <=> Diphosphate + Adenylyl sulfate (R00529, EC 2.7.7.4). Catalysed by sulfate adenylyltransferase subunit 1: HYN56_07790; sulfate adenylyltransferase subunit 2: HYN56_07785.
2. Adenylyl sulfate <=> 3'-Phosphoadenylyl sulfate. Reaction R00509. No gene is listed for this step.
3. 3'-Phosphoadenylyl sulfate <=> Sulfite. Thioredoxin + 3'-Phosphoadenylyl sulfate <=> Thioredoxin disulfide + Sulfite + Adenosine 3',5'-bisphosphate (R02021, EC 1.8.4.8). Catalysed by phosphoadenosine phosphosulfate reductase: HYN56_07780.
4. Sulfite <=> Hydrogen sulfide. Hydrogen sulfide + 3 NADP+ + 3 H2O <=> Sulfite + 3 NADPH + 3 H+ (R00858, EC 1.8.1.2). Catalysed by sulfite reductase (NADPH) flavoprotein alpha-component: HYN56_20055. Alternatively: Hydrogen sulfide + 6 Oxidized ferredoxin + 3 H2O <=> Sulfite + 6 Reduced ferredoxin + 6 H+ (R00859, EC 1.8.7.1). Catalysed by sulfite reductase (ferredoxin): HYN56_07795.

Denitrification, nitrate => nitrogen (module M00529, partly present):
1. Nitrate <=> Nitrite. Reaction R00798. No gene is listed for this step.
2. Nitrite <=> Nitric oxide. Nitric oxide + H2O + Ferricytochrome c <=> Nitrite + Ferrocytochrome c + H+ (R00783, EC 1.7.2.1). Catalysed by nitrite reductase (NO-forming): nirK (HYN56_13200). Alternatively: Nitric oxide + H2O + Oxidized azurin <=> Nitrite + Reduced azurin + H+ (R00785, EC 1.7.2.1). Catalysed by nitrite reductase (NO-forming): nirK.
3. Nitric oxide <=> Nitrous oxide. 2 Nitric oxide + 2 Ferrocytochrome c + 2 H+ <=> Nitrous oxide + 2 Ferricytochrome c + H2O (R00294, EC 1.7.2.5). Catalysed by nitric oxide reductase subunit B: HYN56_13175.
4. Nitrous oxide <=> Nitrogen. Nitrogen + 2 Ferricytochrome c + H2O <=> Nitrous oxide + 2 Ferrocytochrome c + 2 H+ (R02804, EC 1.7.2.4). Catalysed by nitrous-oxide reductase: nosZ (HYN56_18900).

UDP-MurNAc biosynthesis, Fru-6P => UDP-MurNAc (module M00995, partly present):
1. D-Fructose 6-phosphate <=> D-Glucosamine 6-phosphate. L-Glutamine + D-Fructose 6-phosphate <=> L-Glutamate + D-Glucosamine 6-phosphate (R00768, EC 2.6.1.16). Catalysed by glutamine---fructose-6-phosphate transaminase (isomerizing): glmS (HYN56_04080).
2. D-Glucosamine 6-phosphate <=> alpha-D-Glucosamine 1-phosphate. Reaction R02060. No gene is listed for this step.
3. alpha-D-Glucosamine 1-phosphate <=> N-Acetyl-alpha-D-glucosamine 1-phosphate. Reaction R05332. No gene is listed for this step.
4. N-Acetyl-alpha-D-glucosamine 1-phosphate <=> UDP-N-acetyl-alpha-D-glucosamine. Reaction R00416. No gene is listed for this step.
5. UDP-N-acetyl-alpha-D-glucosamine <=> UDP-N-acetyl-3-(1-carboxyvinyl)-D-glucosamine. Phosphoenolpyruvate + UDP-N-acetyl-alpha-D-glucosamine <=> UDP-N-acetyl-3-(1-carboxyvinyl)-D-glucosamine + Orthophosphate (R00660, EC 2.5.1.7). Catalysed by UDP-N-acetylglucosamine 1-carboxyvinyltransferase: murA (HYN56_00690).
6. UDP-N-acetyl-3-(1-carboxyvinyl)-D-glucosamine <=> UDP-N-acetylmuramate. UDP-N-acetylmuramate + NAD+ <=> UDP-N-acetyl-3-(1-carboxyvinyl)-D-glucosamine + NADH + H+ (R03191, EC 1.3.1.98). Catalysed by UDP-N-acetylmuramate dehydrogenase: HYN56_01110. Alternatively: UDP-N-acetylmuramate + NADP+ <=> UDP-N-acetyl-3-(1-carboxyvinyl)-D-glucosamine + NADPH + H+ (R03192, EC 1.3.1.98). Catalysed by UDP-N-acetylmuramate dehydrogenase: HYN56_01110.

Phenylalanine biosynthesis, chorismate => phenylpyruvate => phenylalanine (module M00024, partly present):
1. Chorismate <=> Prephenate (R01715, EC 5.4.99.5). Catalysed by chorismate mutase: HYN56_02620.
2. Prephenate <=> Phenylpyruvate. Prephenate <=> Phenylpyruvate + H2O + CO2 (R01373, EC 4.2.1.51). Catalysed by prephenate dehydratase: HYN56_02635.
3. Phenylpyruvate <=> L-Phenylalanine. L-Phenylalanine + 2-Oxoglutarate <=> Phenylpyruvate + L-Glutamate (R00694, EC 2.6.1.1, 2.6.1.9). Catalysed by aspartate aminotransferase: HYN56_12485; histidinol-phosphate aminotransferase: hisC.

Methionine degradation (module M00035, partly present):
1. L-Methionine <=> S-Adenosyl-L-methionine. Orthophosphate + Diphosphate + S-Adenosyl-L-methionine <=> ATP + L-Methionine + H2O (R00177, EC 2.5.1.6). Catalysed by S-adenosylmethionine synthetase: HYN56_07710.
2. S-Adenosyl-L-methionine <=> S-Adenosyl-L-homocysteine. Reaction R04858. No gene is listed for this step.
3. S-Adenosyl-L-homocysteine <=> L-Homocysteine. S-Adenosyl-L-homocysteine + H2O <=> Adenosine + L-Homocysteine (R00192, EC 3.13.2.1). Catalysed by adenosylhomocysteinase: HYN56_08225.
4. L-Serine + L-Homocysteine <=> L-Cystathionine. L-Serine + L-Homocysteine <=> L-Cystathionine + H2O (R01290, EC 4.2.1.22). Catalysed by cystathionine beta-synthase: HYN56_10405, HYN56_13960.

Polyamine biosynthesis, arginine => agmatine => putrescine => spermidine (module M00133, partly present):
1. L-Arginine <=> Agmatine. L-Arginine <=> Agmatine + CO2 (R00566, EC 4.1.1.19). Catalysed by arginine decarboxylase: HYN56_18030.
2. Agmatine <=> Putrescine. Reaction R01157. No gene is listed for this step.
3. New starting compound: S-Adenosyl-L-methionine <=> S-Adenosylmethioninamine. S-Adenosyl-L-methionine + H+ <=> S-Adenosylmethioninamine + CO2 (R00178, EC 4.1.1.50). Catalysed by S-adenosylmethionine decarboxylase: HYN56_06500.
4. S-Adenosylmethioninamine + Putrescine <=> Spermidine. S-Adenosylmethioninamine + Putrescine <=> 5'-Methylthioadenosine + Spermidine (R01920, EC 2.5.1.16). Catalysed by spermidine synthase: HYN56_06520, HYN56_17985.

C1-unit interconversion, prokaryotes (module M00140, partly present):
1. Tetrahydrofolate <=> 5,10-Methylenetetrahydrofolate. 5,10-Methylenetetrahydrofolate + Glycine + H2O <=> Tetrahydrofolate + L-Serine (R00945, EC 2.1.2.1). Catalysed by glycine hydroxymethyltransferase: glyA (HYN56_15000).
2. 5,10-Methylenetetrahydrofolate <=> 5,10-Methenyltetrahydrofolate. 5,10-Methylenetetrahydrofolate + NADP+ <=> 5,10-Methenyltetrahydrofolate + NADPH (R01220, EC 1.5.1.5). Catalysed by methylenetetrahydrofolate dehydrogenase (NADP+) / methenyltetrahydrofolate cyclohydrolase: HYN56_01235.
3. 5,10-Methenyltetrahydrofolate <=> 10-Formyltetrahydrofolate. 5,10-Methenyltetrahydrofolate + H2O <=> 10-Formyltetrahydrofolate + H+ (R01655, EC 3.5.4.9). Catalysed by methylenetetrahydrofolate dehydrogenase (NADP+) / methenyltetrahydrofolate cyclohydrolase: HYN56_01235.
4. 10-Formyltetrahydrofolate <=> Tetrahydrofolate. Reaction R00943. No gene is listed for this step.

Biotin biosynthesis, pimeloyl-ACP/CoA => biotin (module M00123, partly present):
1. Pimeloyl-[acyl-carrier protein] <=> 8-Amino-7-oxononanoate. Pimeloyl-[acyl-carrier protein] + L-Alanine <=> 8-Amino-7-oxononanoate + Acyl-carrier protein + CO2 (R10124, EC 2.3.1.47). Catalysed by 8-amino-7-oxononanoate synthase: HYN56_04040, HYN56_12000.
2. New starting compound: Pimeloyl-CoA <=> 8-Amino-7-oxononanoate. Pimeloyl-CoA + L-Alanine <=> 8-Amino-7-oxononanoate + CoA + CO2 (R03210, EC 2.3.1.47). Catalysed by 8-amino-7-oxononanoate synthase: HYN56_04040, HYN56_12000.
3. 8-Amino-7-oxononanoate <=> 7,8-Diaminononanoate. Reaction R03231. No gene is listed for this step.
4. 7,8-Diaminononanoate <=> Dethiobiotin. Reaction R03182. No gene is listed for this step.
5. Dethiobiotin <=> Biotin. Dethiobiotin + Sulfur donor + 2 S-Adenosyl-L-methionine + 2 e- + 2 H+ <=> Biotin + 2 L-Methionine + 2 5'-Deoxyadenosine (R01078, EC 2.8.1.6). Catalysed by biotin synthase: bioB (HYN56_03985).

Hydroxyproline degradation, trans-4-hydroxy-L-proline => 2-oxoglutarate (module M00948, partly present):
1. Hydroxyproline <=> cis-4-Hydroxy-D-proline (R03296, EC 5.1.1.8). Catalysed by 4-hydroxyproline epimerase: HYN56_19515.
2. cis-4-Hydroxy-D-proline <=> 1-Pyrroline-4-hydroxy-2-carboxylate. Reaction R11428. No gene is listed for this step.
3. 1-Pyrroline-4-hydroxy-2-carboxylate <=> 2,5-Dioxopentanoate. 1-Pyrroline-4-hydroxy-2-carboxylate + H2O <=> 2,5-Dioxopentanoate + Ammonia (R02280, EC 3.5.4.22). Catalysed by 1-pyrroline-4-hydroxy-2-carboxylate deaminase: HYN56_19525.
4. 2,5-Dioxopentanoate <=> 2-Oxoglutarate. 2,5-Dioxopentanoate + NADP+ + H2O <=> 2-Oxoglutarate + NADPH + H+ (R00264, EC 1.2.1.26, 1.2.1.3). Catalysed by aldehyde dehydrogenase (NAD+): HYN56_08515, HYN56_23060; 2,5-dioxopentanoate dehydrogenase: HYN56_19520.

Thiamine salvage pathway, HMP/HET => TMP (module M00899, partly present):
1. 5-(2-Hydroxyethyl)-4-methylthiazole <=> 4-Methyl-5-(2-phosphooxyethyl)thiazole. Reaction R04448. No gene is listed for this step.
2. New starting compound: 4-Amino-5-hydroxymethyl-2-methylpyrimidine <=> 4-Amino-2-methyl-5-(phosphooxymethyl)pyrimidine. ATP + 4-Amino-5-hydroxymethyl-2-methylpyrimidine <=> ADP + 4-Amino-2-methyl-5-(phosphooxymethyl)pyrimidine (R03471, EC 2.7.1.49). Catalysed by hydroxymethylpyrimidine/phosphomethylpyrimidine kinase: HYN56_08375.
3. 4-Amino-2-methyl-5-(phosphooxymethyl)pyrimidine <=> 4-Amino-5-hydroxymethyl-2-methylpyrimidine diphosphate. Reaction R04509 (HYN56_08375), as in step 7 of module M00127.
4. 4-Amino-5-hydroxymethyl-2-methylpyrimidine diphosphate + 4-Methyl-5-(2-phosphooxyethyl)thiazole <=> Thiamin monophosphate. 4-Amino-5-hydroxymethyl-2-methylpyrimidine diphosphate + 4-Methyl-5-(2-phosphooxyethyl)thiazole <=> Diphosphate + Thiamin monophosphate (R03223, EC 2.5.1.3). Catalysed by thiamine-phosphate pyrophosphorylase: HYN56_08370, HYN56_08380.

CDP-Tyv biosynthesis, Glc-1P => CDP-Par => CDP-Tyv (module M01029, partly present):
1. D-Glucose 1-phosphate <=> CDP-glucose. CTP + D-Glucose 1-phosphate <=> Diphosphate + CDP-glucose (R00956, EC 2.7.7.33). Catalysed by glucose-1-phosphate cytidylyltransferase: rfbF (HYN56_01825).
2. CDP-glucose <=> CDP-4-dehydro-6-deoxy-D-glucose. CDP-glucose <=> CDP-4-dehydro-6-deoxy-D-glucose + H2O (R02426, EC 4.2.1.45). Catalysed by CDP-glucose 4,6-dehydratase: rfbG (HYN56_01820).
3. CDP-4-dehydro-6-deoxy-D-glucose <=> CDP-4-dehydro-3,6-dideoxy-D-glucose. Reaction R03391 or R03392. No gene is listed for this step.
4. CDP-4-dehydro-3,6-dideoxy-D-glucose <=> CDP-3,6-dideoxy-D-glucose. CDP-3,6-dideoxy-D-glucose + NADP+ <=> CDP-4-dehydro-3,6-dideoxy-D-glucose + NADPH + H+ (R04265, EC 1.1.1.342). Catalysed by CDP-paratose synthetase: HYN56_01815.
5. CDP-3,6-dideoxy-D-glucose <=> CDP-3,6-dideoxy-D-mannose. Reaction R04266. No gene is listed for this step.

Propanoyl-CoA metabolism, propanoyl-CoA => succinyl-CoA (module M00741, partly present):
1. Propanoyl-CoA <=> (S)-Methylmalonyl-CoA. Reaction R01859. No gene is listed for this step.
2. (S)-Methylmalonyl-CoA <=> (R)-Methylmalonyl-CoA. (R)-Methylmalonyl-CoA <=> (S)-Methylmalonyl-CoA (R02765, EC 5.1.99.1). Catalysed by methylmalonyl-CoA/ethylmalonyl-CoA epimerase: mce (HYN56_03245), HYN56_16435.
3. (R)-Methylmalonyl-CoA <=> Succinyl-CoA (R00833, EC 5.4.99.2). Catalysed by methylmalonyl-CoA mutase: HYN56_00045, HYN56_00060.

Assimilatory nitrate reduction, nitrate => ammonia (module M00531, partly present):
1. Nitrate <=> Nitrite. Nitrite + H2O + 2 Oxidized ferredoxin <=> Nitrate + 2 Reduced ferredoxin (R00791, EC 1.7.7.2). Catalysed by ferredoxin-nitrate reductase: HYN56_22675.
2. Nitrite <=> Ammonia. Ammonia + 3 NAD+ + 2 H2O <=> Nitrite + 3 NADH + 3 H+ (R00787, EC 1.7.1.15). Catalysed by nitrite reductase (NADH) large subunit: HYN56_22600; nitrite reductase (NADH) small subunit: nirD (HYN56_22605).

UDP-Xyl/L-Ara biosynthesis, UDP-Glc => UDP-Xyl => UDP-L-Ala (module M00997, partly present):
1. UDP-glucose <=> UDP-glucuronate. UDP-glucose + H2O + 2 NAD+ <=> UDP-glucuronate + 2 NADH + 2 H+ (R00286, EC 1.1.1.22). Catalysed by UDPglucose 6-dehydrogenase: HYN56_01860, HYN56_22345.
2. UDP-glucuronate <=> UDP-D-xylose. UDP-glucuronate <=> UDP-D-xylose + CO2 (R01384, EC 4.1.1.35). Catalysed by UDP-glucuronate decarboxylase: HYN56_22275.
3. UDP-D-xylose <=> UDP-L-arabinose. Reaction R01473. No gene is listed for this step.

Lutein biosynthesis, plants, lycopene => lutein (module M01040, partly present):
1. Lycopene <=> delta-Carotene. Reaction R06963. No gene is listed for this step.
2. delta-Carotene <=> alpha-Carotene (R06962, EC 5.5.1.19). Catalysed by lycopene beta-cyclase: HYN56_04625.
3. alpha-Carotene <=> Zeinoxanthin. alpha-Carotene + 2 Reduced ferredoxin + H+ + Oxygen <=> Zeinoxanthin + 2 Oxidized ferredoxin + H2O (R07530, EC 1.14.15.24). Catalysed by beta-carotene 3-hydroxylase: HYN56_00330.
4. Zeinoxanthin <=> Lutein. Reaction R07531. No gene is listed for this step.

Further reactions:
  2-Hydroxymuconate <=> gamma-Oxalocrotonate (R03966, EC 5.3.2.6). Catalysed by 4-oxalocrotonate tautomerase: HYN56_16070.
  2-Hydroxy-5-methyl-cis,cis-muconate <=> 2-Oxo-5-methyl-cis-muconate (R05389, EC 5.3.2.6). Catalysed by 4-oxalocrotonate tautomerase: HYN56_16070.
  OPC8-CoA <=> trans-2-Enoyl-OPC8-CoA. OPC8-CoA + FAD <=> trans-2-Enoyl-OPC8-CoA + FADH2 (R07888, EC 1.3.3.6). Catalysed by acyl-CoA oxidase: HYN56_15065.
  3-Oxo-OPC8-CoA <=> OPC6-CoA. OPC6-CoA + Acetyl-CoA <=> CoA + 3-Oxo-OPC8-CoA (R07891, EC 2.3.1.16). Catalysed by acetyl-CoA acyltransferase: HYN56_23325.
  OPC6-CoA <=> trans-2-Enoyl-OPC6-CoA. OPC6-CoA + FAD <=> trans-2-Enoyl-OPC6-CoA + FADH2 (R07892, EC 1.3.3.6). Catalysed by acyl-CoA oxidase: HYN56_15065.
  3-Oxo-OPC6-CoA <=> OPC4-CoA. OPC4-CoA + Acetyl-CoA <=> CoA + 3-Oxo-OPC6-CoA (R07895, EC 2.3.1.16). Catalysed by acetyl-CoA acyltransferase: HYN56_23325.
  OPC4-CoA <=> trans-2-Enoyl-OPC4-CoA. OPC4-CoA + FAD <=> trans-2-Enoyl-OPC4-CoA + FADH2 (R07896, EC 1.3.3.6). Catalysed by acyl-CoA oxidase: HYN56_15065.
  3-Oxo-OPC4-CoA <=> (+)-7-Isojasmonic acid CoA. (+)-7-Isojasmonic acid CoA + Acetyl-CoA <=> CoA + 3-Oxo-OPC4-CoA (R07899, EC 2.3.1.16). Catalysed by acetyl-CoA acyltransferase: HYN56_23325.
  (2S)-Ethylmalonyl-CoA <=> (2R)-Ethylmalonyl-CoA (R09979, EC 5.1.99.1). Catalysed by methylmalonyl-CoA/ethylmalonyl-CoA epimerase: mce, HYN56_16435.
  2-Oxoglutarate <=> L-Glutamate. L-Glutamate + NADP+ + H2O <=> 2-Oxoglutarate + Ammonia + NADPH + H+ (R00248, EC 1.4.1.13, 1.4.1.3, 1.4.1.4). Catalysed by glutamate dehydrogenase (NAD(P)+): HYN56_21355; glutamate dehydrogenase (NADP+): HYN56_03515; glutamate synthase (NADPH) large chain: HYN56_11965; glutamate synthase (NADPH) small chain: gltD (HYN56_11960).
  D-Erythrose 4-phosphate + Glycerone phosphate <=> Sedoheptulose 1,7-bisphosphate. Sedoheptulose 1,7-bisphosphate <=> Glycerone phosphate + D-Erythrose 4-phosphate (R01829, EC 4.1.2.13). Catalysed by fructose-bisphosphate aldolase, class I: HYN56_04780; fructose-bisphosphate aldolase, class II: HYN56_07590.
  5'-Methylthioadenosine <=> 5-Methylthio-D-ribose. 5'-Methylthioadenosine + H2O <=> Adenine + 5-Methylthio-D-ribose (R01401, EC 3.2.2.9). Catalysed by adenosylhomocysteine nucleosidase: HYN56_00895.
  Phosphoenolpyruvate <=> Pyruvate. ATP + Pyruvate <=> ADP + Phosphoenolpyruvate (R00200, EC 2.7.1.40). Catalysed by pyruvate kinase: pyk (HYN56_05855).
  (5S,6S)-6-Amino-5-hydroxycyclohexa-1,3-diene-1-carboxylate <=> (1R,6S)-6-Amino-5-oxocyclohex-2-ene-1-carboxylate (R09707, EC 5.3.3.17). Catalysed by trans-2,3-dihydro-3-hydroxyanthranilate isomerase: HYN56_12415.
  Glutaryl-CoA <=> Crotonoyl-CoA. Glutaryl-CoA + Electron-transferring flavoprotein <=> Crotonoyl-CoA + Reduced electron-transferring flavoprotein + CO2 (R02488, EC 1.3.8.6). Catalysed by glutaryl-CoA dehydrogenase: HYN56_06545.
  L-2-Aminoadipate 6-semialdehyde <=> L-2-Aminoadipate (R13037). Catalysed by L-aminoadipate-semialdehyde dehydrogenase: HYN56_06190.
  Hydroxypyruvate <=> D-Glycerate. D-Glycerate + NAD+ <=> Hydroxypyruvate + NADH + H+ (R01388, EC 1.1.1.26). Catalysed by glyoxylate reductase: HYN56_10320.
  2-Phosphoglycolate <=> Glycolate. 2-Phosphoglycolate + H2O <=> Glycolate + Orthophosphate (R01334, EC 3.1.3.18). Catalysed by phosphoglycolate phosphatase: HYN56_07220.
